One subsystem of Gut microbiome atlas model msp_0677c, a genome-scale metabolic model of Slackia exigua (metagenomic species pangenome msp_0677c): 6 reactions.
The model file names no subsystems; reactions are grouped by the subsystem or pathway that their identifiers have in BiGG, VMH, KEGG or MetaCyc, so a group may be only a fragment of its pathway.

reaction | equation | compartment | EC | gene rule | PMID
Chloroacetaldehyde:NAD+ oxidoreductase | H2O + NAD + 2-Chloroethanal => NADH + 2 H+ + Chloroacetic acid | cytosol | 1.2.1.3 | - | -
rxn06926 | H2O + ATP + H+ + Ethyne + Reducedferredoxin <=> ADP + Phosphate + Ethylene + Oxidizedferredoxin | cytosol | 1.18.6.1 | - | -
trans-3-Chloro-2-propene-1-ol:NAD+ oxidoreductase | NAD + trans-3-Chloro-2-propene-1-ol <=> NADH + H+ + 3-Chloroallyl aldehyde | cytosol | 1.1.1.1 | - | -
rxn03552 | H2O + 3-Chloroallyl aldehyde => 3 H+ + trans-3-Chloroacrylic acid | cytosol | 1.2.1.3 | - | -
cis-3-Chloro-2-propene-1-ol:NAD+ oxidoreductase | NAD + cis-3-Chloro-2-propene-1-ol <=> NADH + H+ + cis-3-Chloroallyl aldehyde | cytosol | 1.1.1.1 | - | -
rxn06890 | H2O + cis-3-Chloroallyl aldehyde => 3 H+ + cis-3-Chloroacrylic acid | cytosol | 1.2.1.3 | - | -

Subsystem: Chloroalkane and chloroalkene degradation